blankName (saracardoso/Metabolic_Models): Bile acid recycling
Organism: Homo sapiens
33 reactions and 16 genes.

1. MAR01847, EC 3.1.6.2
   H2O + sulfoglycolithocholate -> glycolithocholate + H+ + sulfate  (cytosol)
   Genes: STS
   Evidence: PMID 1606923, 10049998

2. MAR01848, EC 6.2.1.7
   AMP + choloyl-CoA + PPi <-> ATP + cholate + CoA  (endoplasmic reticulum)
   Genes: SLC27A5 or SLC27A2
   Evidence: PMID 10749848, 10884298, 438652

3. MAR01875
   cholate [extracellular] + GSH [cytosol] + HCO3- [cytosol] -> cholate [cytosol] + GSH [extracellular] + HCO3- [extracellular]
   Genes: SLC7A9 or SLCO1A2 or SLCO1B3
   Evidence: PMID 11076394, 11076396, 14579113 Closed in the default model.

4. MAR01887
   chenodiol [extracellular] + HCO3- [cytosol] + S-glutathionyl-2-4-dinitrobenzene [cytosol] <-> chenodiol [cytosol] + HCO3- [extracellular] + S-glutathionyl-2-4-dinitrobenzene [extracellular]
   Genes: SLC7A9 or SLCO1A2 or SLCO1B3
   Evidence: PMID 11076394, 11076396, 14579113

5. MAR01853
   ATP [cytosol] + chenodiol [cytosol] + H2O [cytosol] -> ADP [cytosol] + chenodiol [extracellular] + H+ [cytosol] + Pi [cytosol]
   Genes: ABCC2 or ABCC1
   Evidence: PMID 14716480, 15209530, 15297262 Closed in the default model.

6. MAR01864
   chenodiol [extracellular] + 2 Na+ [extracellular] -> chenodiol [cytosol] + 2 Na+ [cytosol]
   Genes: SLC10A1 or SLC10A2
   Evidence: PMID 11076396, 11819755, 17404808, 6384004 Closed in the default model.

7. MAR01886
   chenodiol [extracellular] + glutathionyl-leukotriene C4 [cytosol] + HCO3- [cytosol] -> chenodiol [cytosol] + glutathionyl-leukotriene C4 [extracellular] + HCO3- [extracellular]
   Genes: SLC7A9 or SLCO1A2 or SLCO1B3
   Evidence: PMID 11076394, 11076396, 14579113 Closed in the default model.

8. MAR01888
   chenodiol [extracellular] + HCO3- [cytosol] + S-glutathionyl-ethacrynic acid [cytosol] -> chenodiol [cytosol] + HCO3- [extracellular] + S-glutathionyl-ethacrynic acid [extracellular]
   Genes: SLC7A9 or SLCO1A2 or SLCO1B3
   Evidence: PMID 11076394, 11076396, 14579113 Closed in the default model.

9. MAR01880
   cholate [extracellular] + glutathionyl-leukotriene C4 [cytosol] + HCO3- [cytosol] -> cholate [cytosol] + glutathionyl-leukotriene C4 [extracellular] + HCO3- [extracellular]
   Genes: SLC7A9 or SLCO1A2 or SLCO1B3
   Evidence: PMID 11076394, 11076396, 14579113 Closed in the default model.

10. MAR01881
   cholate [extracellular] + HCO3- [cytosol] + S-glutathionyl-2-4-dinitrobenzene [cytosol] -> cholate [cytosol] + HCO3- [extracellular] + S-glutathionyl-2-4-dinitrobenzene [extracellular]
   Genes: SLC7A9 or SLCO1A2 or SLCO1B3
   Evidence: PMID 11076394, 11076396, 14579113 Closed in the default model.

11. MAR01882
   cholate [extracellular] + HCO3- [cytosol] + S-glutathionyl-ethacrynic acid [cytosol] -> cholate [cytosol] + HCO3- [extracellular] + S-glutathionyl-ethacrynic acid [extracellular]
   Genes: SLC7A9 or SLCO1A2 or SLCO1B3
   Evidence: PMID 11076394, 11076396, 14579113 Closed in the default model.

12. MAR01896
   ATP [cytosol] + bilirubin-bisglucuronoside [cytosol] + H2O [cytosol] -> ADP [cytosol] + bilirubin-bisglucuronoside [extracellular] + H+ [cytosol] + Pi [cytosol]
   Genes: ABCC2 or ABCC1 or ABCC3
   Evidence: PMID 16983557, 16847695 Closed in the default model.

13. MAR01862
   glycocholate [extracellular] + Na+ [extracellular] -> glycocholate [cytosol] + Na+ [cytosol]
   Genes: SLC10A1 or SLC10A2
   Evidence: PMID 15297262 Closed in the default model.

14. MAR01868
   ATP [cytosol] + glycocholate [cytosol] + H2O [cytosol] -> ADP [cytosol] + glycocholate [extracellular] + H+ [cytosol] + Pi [cytosol]
   Genes: ABCB11 or ABCC3 or ABCC4 or SLC51A or SLC51B or ABCC11
   Evidence: PMID 12663868, 17404808, 11076396 Closed in the default model.

15. MAR01863
   glycocholate [extracellular] + 2 Na+ [extracellular] -> glycocholate [cytosol] + 2 Na+ [cytosol]
   Genes: SLC10A1 or SLC10A2
   Evidence: PMID 11076396, 11819755, 17404808, 6384004 Closed in the default model.

16. MAR01876
   glycocholate [extracellular] + GSH [cytosol] + HCO3- [cytosol] -> glycocholate [cytosol] + GSH [extracellular] + HCO3- [extracellular]
   Genes: SLC7A9 or SLCO1A2 or SLCO1B3
   Evidence: PMID 11076394, 11076396, 14579113 Closed in the default model.

17. MAR01883
   glutathionyl-leukotriene C4 [cytosol] + glycocholate [extracellular] + HCO3- [cytosol] -> glutathionyl-leukotriene C4 [extracellular] + glycocholate [cytosol] + HCO3- [extracellular]
   Genes: SLC7A9 or SLCO1A2 or SLCO1B3
   Evidence: PMID 11076394, 11076396, 14579113 Closed in the default model.

18. MAR01884
   glycocholate [extracellular] + HCO3- [cytosol] + S-glutathionyl-2-4-dinitrobenzene [cytosol] -> glycocholate [cytosol] + HCO3- [extracellular] + S-glutathionyl-2-4-dinitrobenzene [extracellular]
   Genes: SLC7A9 or SLCO1A2 or SLCO1B3
   Evidence: PMID 11076394, 11076396, 14579113 Closed in the default model.

19. MAR01885
   glycocholate [extracellular] + HCO3- [cytosol] + S-glutathionyl-ethacrynic acid [cytosol] -> glycocholate [cytosol] + HCO3- [extracellular] + S-glutathionyl-ethacrynic acid [extracellular]
   Genes: SLC7A9 or SLCO1A2 or SLCO1B3
   Evidence: PMID 11076394, 11076396, 14579113 Closed in the default model.

20. MAR01865
   2 Na+ [extracellular] + taurocholate [extracellular] -> 2 Na+ [cytosol] + taurocholate [cytosol]
   Genes: SLC10A1 or SLC10A2
   Evidence: PMID 11076396, 11819755, 17404808, 6384004 Closed in the default model.

21. MAR01870
   ATP [cytosol] + H2O [cytosol] + taurocholate [cytosol] -> ADP [cytosol] + H+ [cytosol] + Pi [cytosol] + taurocholate [extracellular]
   Genes: ABCB11 or ABCC3 or ABCC4 or SLC51A or SLC51B or ABCC11
   Evidence: PMID 12663868, 17404808, 11076396 Closed in the default model.

22. MAR01877
   GSH [cytosol] + HCO3- [cytosol] + taurocholate [extracellular] -> GSH [extracellular] + HCO3- [extracellular] + taurocholate [cytosol]
   Genes: SLC7A9 or SLCO1A2 or SLCO1B3
   Evidence: PMID 11076394, 11076396, 14579113 Closed in the default model.

23. MAR01889
   glutathionyl-leukotriene C4 [cytosol] + HCO3- [cytosol] + taurocholate [extracellular] -> glutathionyl-leukotriene C4 [extracellular] + HCO3- [extracellular] + taurocholate [cytosol]
   Genes: SLC7A9 or SLCO1A2 or SLCO1B3
   Evidence: PMID 11076394, 11076396, 14579113 Closed in the default model.

24. MAR01890
   HCO3- [cytosol] + S-glutathionyl-2-4-dinitrobenzene [cytosol] + taurocholate [extracellular] -> HCO3- [extracellular] + S-glutathionyl-2-4-dinitrobenzene [extracellular] + taurocholate [cytosol]
   Genes: SLC7A9 or SLCO1A2 or SLCO1B3
   Evidence: PMID 11076394, 11076396, 14579113 Closed in the default model.

25. MAR01891
   HCO3- [cytosol] + S-glutathionyl-ethacrynic acid [cytosol] + taurocholate [extracellular] -> HCO3- [extracellular] + S-glutathionyl-ethacrynic acid [extracellular] + taurocholate [cytosol]
   Genes: SLC7A9 or SLCO1A2 or SLCO1B3
   Evidence: PMID 11076394, 11076396, 14579113 Closed in the default model.

26. MAR01866
   2 Na+ [extracellular] + taurochenodeoxycholate [extracellular] -> 2 Na+ [cytosol] + taurochenodeoxycholate [cytosol]
   Genes: SLC10A1 or SLC10A2
   Evidence: PMID 11076396, 11819755, 17404808, 6384004 Closed in the default model.

27. MAR01872
   ATP [cytosol] + H2O [cytosol] + taurochenodeoxycholate [cytosol] -> ADP [cytosol] + H+ [cytosol] + Pi [cytosol] + taurochenodeoxycholate [extracellular]
   Genes: ABCB11 or ABCC1 or ABCC3 or ABCC4 or SLC51A or SLC51B
   Evidence: PMID 12663868, 17404808, 11076396 Closed in the default model.

28. MAR01879
   GSH [cytosol] + HCO3- [cytosol] + taurochenodeoxycholate [extracellular] -> GSH [extracellular] + HCO3- [extracellular] + taurochenodeoxycholate [cytosol]
   Genes: SLC7A9 or SLCO1A2 or SLCO1B3
   Evidence: PMID 11076394, 11076396, 14579113 Closed in the default model.

29. MAR01892
   glutathionyl-leukotriene C4 [cytosol] + HCO3- [cytosol] + taurochenodeoxycholate [extracellular] -> glutathionyl-leukotriene C4 [extracellular] + HCO3- [extracellular] + taurochenodeoxycholate [cytosol]
   Genes: SLC7A9 or SLCO1A2 or SLCO1B3
   Evidence: PMID 11076394, 11076396, 14579113 Closed in the default model.

30. MAR01893
   HCO3- [cytosol] + S-glutathionyl-2-4-dinitrobenzene [cytosol] + taurochenodeoxycholate [extracellular] -> HCO3- [extracellular] + S-glutathionyl-2-4-dinitrobenzene [extracellular] + taurochenodeoxycholate [cytosol]
   Genes: SLC7A9 or SLCO1A2 or SLCO1B3
   Evidence: PMID 11076394, 11076396, 14579113 Closed in the default model.

31. MAR01894
   HCO3- [cytosol] + S-glutathionyl-ethacrynic acid [cytosol] + taurochenodeoxycholate [extracellular] -> HCO3- [extracellular] + S-glutathionyl-ethacrynic acid [extracellular] + taurochenodeoxycholate [cytosol]
   Genes: SLC7A9 or SLCO1A2 or SLCO1B3
   Evidence: PMID 11076394, 11076396, 14579113 Closed in the default model.

32. MAR01867
   glycochenodeoxycholate [extracellular] + 2 Na+ [extracellular] -> glycochenodeoxycholate [cytosol] + 2 Na+ [cytosol]
   Genes: SLC10A1 or SLC10A2
   Evidence: PMID 11076396, 11819755, 17404808, 6384004 Closed in the default model.

33. MAR01874
   ATP [cytosol] + glycochenodeoxycholate [cytosol] + H2O [cytosol] -> ADP [cytosol] + glycochenodeoxycholate [extracellular] + H+ [cytosol] + Pi [cytosol]
   Genes: ABCB11 or ABCC3 or ABCC4 or SLC51A or SLC51B
   Evidence: PMID 12663868, 17404808, 11076396 Closed in the default model.

Genes: STS, SLC27A5, SLC27A2, ABCC2, ABCC1, SLC10A1, SLC10A2, ABCB11, ABCC3, ABCC4, SLC51A, SLC51B, ABCC11, SLC7A9, SLCO1A2, SLCO1B3